One subsystem of Pseudomonas putida GB-1 SEED model (ModelSEED/ProjectNotebooks), a genome-scale metabolic model of Pseudomonas putida: 7 reactions and 5 genes.

reaction | equation | compartment | EC | gene rule | PMID
thiosulfate:cyanide sulfurtranserase | HCN + H2S2O3 <-> Sulfite + Thiocyanate | cytosol | 2.8.1.1 | peg.424 | -
ATP:glycerol 3-phosphotransferase | ATP + Glycerol <-> ADP + Glycerol-3-phosphate | cytosol | 2.7.1.30 | peg.4309 | -
sn-Glycero-3-phosphoethanolamine glycerophosphohydrolase | H2O + Glycerophosphoethanolamine <-> Glycerol-3-phosphate + Aminoethanol | cytosol | 3.1.4.2 | peg.1680 | -
sn-Glycerol-3-phosphate:NAD+ 2-oxidoreductase | NAD + Glycerol-3-phosphate <-> NADH + H+ + Glycerone-phosphate | cytosol | 1.1.1.8 | peg.3715 | -
sn-Glycerol-3-phosphate:(acceptor) 2-oxidoreductase | FAD + Glycerol-3-phosphate <-> Glycerone-phosphate + FADH2 | cytosol | 1.1.99.5 | peg.4311 | -
sn-Glycerol-3-phosphate:NADP+ 2-oxidoreductase | NADP + Glycerol-3-phosphate <-> NADPH + H+ + Glycerone-phosphate | cytosol | 1.1.1.94 | peg.3715 | -
sn-Glycero-3-phosphocholine glycerophosphohydrolase | H2O + Glycerophosphocholine <-> Glycerol-3-phosphate + Choline | cytosol | 3.1.4.2 | peg.1680 | -

Subsystem: Glycerol and Glycerol-3-phosphate Uptake and Utilization